One subsystem of Lactobacillus parakefiri DSM 10551 (Tjmoutinho/Lactobacillus), a genome-scale metabolic model of Lentilactobacillus parakefiri DSM 10551: 17 reactions and 28 genes.
The model file names no subsystems; reactions are grouped by the subsystem or pathway that their identifiers have in BiGG, VMH, KEGG or MetaCyc, so a group may be only a fragment of its pathway.

1. acetyl-CoA:L-serine O-acetyltransferase, EC 2.3.1.30
   Acetyl-CoA + L-Serine -> CoA + O-Acetyl-L-serine  (cytosol)
   Genes: 1423787_._3_._peg_._3478

2. Methylthioadenosine methylthioribohydrolase, EC 3.2.2.16, 3.2.2.9
   H2O + 5-Methylthioadenosine <-> Adenine + 5-Methylthio-D-ribose  (cytosol)
   Genes: (1423787_._3_._peg_._4118 or 1423787_._3_._peg_._4994) and (1423787_._3_._peg_._4118 or 1423787_._3_._peg_._4994)

3. S-Adenosyl-L-homocysteine homocysteinylribohydrolase, EC 3.2.2.9
   H2O + S-Adenosyl-homocysteine <-> Adenine + S-Ribosylhomocysteine  (cytosol)
   Genes: (1423787_._3_._peg_._4118 or 1423787_._3_._peg_._4994) and (1423787_._3_._peg_._4118 or 1423787_._3_._peg_._4994)

4. L-Cysteine hydrogen-sulfide-lyase (deaminating; pyruvate-forming), EC 4.1.99.1, 4.4.1.1, 4.4.1.28
   H2O + L-Cysteine -> NH3 + Pyruvate + H+ + H2S  (cytosol)
   Genes: 1423787_._3_._peg_._3479 or 1423787_._3_._peg_._3872

5. 3-sulfolactate bisulfite-lyase, EC 4.4.1.24
   3-Sulfolactate <-> Pyruvate + Sulfite  (cytosol)
   Genes: 1423787_._3_._peg_._1908 or 1423787_._3_._peg_._2546

6. O4-succinyl-L-homoserine:hydrogen sulfide S-(3-amino-3-carboxypropyl)transferase, EC 2.5.1.-, 2.5.1.48
   H2S + O-Succinyl-L-homoserine -> Succinate + Homocysteine  (cytosol)
   Genes: 1423787_._3_._peg_._1573 or 1423787_._3_._peg_._4250

7. 5-Methyltetrahydropteroyltri-L-glutamate:L-homocysteine S-methyltransferase, EC 2.1.1.14
   Homocysteine + 5-Methyltetrahydropteroyltri-L-glutamate <-> L-Methionine + Tetrahydropteroyltri-L-glutamate  (cytosol)
   Genes: 1423787_._3_._peg_._2889 or 1423787_._3_._peg_._3693

8. ATP:L-methionine S-adenosyltransferase, EC 2.5.1.6
   H2O + ATP + L-Methionine -> Phosphate + PPi + S-Adenosyl-L-methionine + H+  (cytosol)
   Genes: 1423787_._3_._peg_._3315 or 1423787_._3_._peg_._3923

9. 2-keto-4-methylthiobutyrate transamination, EC 2.6.1.5, 2.6.1.57
   L-Glutamate + 4-methylthio 2-oxobutyrate <-> 2-Oxoglutarate + L-Methionine  (cytosol)
   Genes: 1423787_._3_._peg_._3968 or 1423787_._3_._peg_._4856

10. O-acetyl-L-homoserine:hydrogen sulfide S-(3-amino-3-carboxypropyl)transferase, EC 2.5.1.49, 4.2.99.10
   H2S + O-Acetyl-L-homoserine -> Acetate + Homocysteine  (cytosol)
   Genes: 1423787_._3_._peg_._1573 or 1423787_._3_._peg_._4250

11. O-Acetyl-L-homoserine succinate-lyase (adding cysteine), EC 2.5.1.48
   L-Cysteine + O-Acetyl-L-homoserine <-> Acetate + H+ + Cystathionine  (cytosol)
   Genes: 1423787_._3_._peg_._669 or 1423787_._3_._peg_._670

12. Acetyl-CoA:L-homoserine O-acetyltransferase, EC 2.3.1.31
   Acetyl-CoA + L-Homoserine -> CoA + O-Acetyl-L-homoserine  (cytosol)
   Genes: 1423787_._3_._peg_._1571 or 1423787_._3_._peg_._4247

13. O-acetyl-L-homoserine acetate-lyase (L-homocysteine forming)
   H2S2O3 + O-Acetyl-L-homoserine + trdrd -> Acetate + H+ + Sulfite + Homocysteine + trdox  (cytosol)
   Genes: 1423787_._3_._peg_._1573 or 1423787_._3_._peg_._4250

14. 3-Mercaptolactate:NAD+ oxidoreductase, EC 1.1.1.27
   NAD + 3-Mercaptolactate <-> NADH + H+ + Mercaptopyruvate  (cytosol)
   Genes: 1423787_._3_._peg_._2378 or 1423787_._3_._peg_._2676 or 1423787_._3_._peg_._2678 or 1423787_._3_._peg_._4007 or 1423787_._3_._peg_._4013 or 1423787_._3_._peg_._4806 or 1423787_._3_._peg_._839

15. Succinyl-CoA:L-homoserine O-succinyltransferase, EC 2.3.1.46
   Succinyl-CoA + L-Homoserine -> CoA + O-Succinyl-L-homoserine  (cytosol)
   Genes: 1423787_._3_._peg_._1574 or 1423787_._3_._peg_._4252

16. O-Succinyl-L-homoserine succinate-lyase (deaminating; 2-oxobutanoate-forming), EC 2.5.1.48, 4.3.1.-
   H2O + O-Succinyl-L-homoserine -> NH3 + Succinate + H+ + 2-Oxobutyrate  (cytosol)
   Genes: 1423787_._3_._peg_._669 or 1423787_._3_._peg_._670

17. S-Adenosyl-L-homocysteine hydrolase, EC 3.3.1.1
   H2O + S-Adenosyl-homocysteine -> Homocysteine + Adenosine  (cytosol)

Subsystem: Cysteine and methionine metabolism